Citrate cycle (TCA cycle) in [Clostridium] sp. CAG:253 (metagenomic species pangenome msp_0243)
Subsystem of Gut microbiome atlas model msp_0243, a genome-scale metabolic model of [Clostridium] sp. CAG:253 (metagenomic species pangenome msp_0243). It holds 9 reactions.
The model file names no subsystems; reactions are grouped by the subsystem or pathway that their identifiers have in BiGG, VMH, KEGG or MetaCyc, so a group may be only a fragment of its pathway.

reaction | equation | compartment | EC | gene rule | PMID
Oxalosuccinate:NADP+ oxidoreductase (decarboxylating) | H+ + Oxalosuccinate → CO2 + 2-Oxoglutarate | cytosol | 1.1.1.42 | - | -
2-oxoglutarate:ferredoxin oxidoreductase (decarboxylating) | CoA + 2-Oxoglutarate + 2 Oxidizedferredoxin → CO2 + 2 H+ + Succinyl-CoA + 2 Reducedferredoxin | cytosol | 1.2.7.3 | - | -
Pyruvate:carbon-dioxide ligase (ADP-forming) | ATP + Pyruvate + H2CO3 ⇌ ADP + Phosphate + Oxaloacetate + H+ | cytosol | 6.4.1.1 | - | -
Citrate oxaloacetate-lyase ((pro-3S)-CH2COO- -> acetyl-CoA) | H2O + Acetyl-CoA + Oxaloacetate → CoA + H+ + Citrate | cytosol | 2.3.3.1, 2.3.3.3, 4.1.3.7 | - | -
citrate hydro-lyase | Citrate ⇌ H2O + cis-Aconitate | cytosol | 4.2.1.3, 4.2.1.4 | - | -
isocitrate hydro-lyase | Isocitrate ⇌ H2O + cis-Aconitate | cytosol | 4.2.1.3 | - | -
(S)-Malate hydro-lyase | L-Malate ⇌ H2O + Fumarate | cytosol | 4.2.1.2 | - | -
Succinate:ubiquinone oxidoreductase | Succinate + Q ⇌ Fumarate + QH2 | cytosol | 1.3.5.1 | - | -
Isocitrate:NADP+ oxidoreductase (decarboxylating) | NADPH + H+ + Oxalosuccinate → NADP + Isocitrate | cytosol | 1.1.1.42 | - | -